output_orthofinder_from_ec042 (PaulineGHG/aucomana): 3-methylbutanol biosynthesis (engineered)
Organism: an organism or community that the file does not name
4 reactions and 4 genes.

reaction | equation | compartment | EC | gene rule | PMID
2-isopropylmalate synthase | 3-methyl-2-oxobutanoate + H2O + acetyl-CoA → H+ + (2S)-2-isopropylmalate + CoA | cytosol | - | SF0069 | -
3-isopropylmalate dehydratase | 2-isopropylmaleate + H2O ⇌ (2S)-2-isopropylmalate | cytosol | - | (SF0066) or (SF0067) | -
3-isopropylmalate dehydrogenase | (2R,3S)-3-isopropylmalate + NAD+ → (2S)-2-isopropyl-3-oxosuccinate + NADH + H+ | cytosol | - | SF0068 | -
3-isopropylmalate dehydratase | (2R,3S)-3-isopropylmalate ⇌ 2-isopropylmaleate + H2O | cytosol | - | (SF0066) or (SF0067) | -